# Biosynthesis of secondary metabolites - Pseudomonas aeruginosa PA38182 (part 1 of 3)
KEGG pathway paeu01110
Organism: Pseudomonas aeruginosa PA38182 (Prokaryotes > Bacteria > other Gammaproteobacteria > Pseudomonas)
Projected from a reference pathway through KEGG orthologs, so not all of it need apply to this organism.
Only part of this genome's gene assignments is listed here.
Class: Pathway map

Valine/isoleucine biosynthesis, pyruvate => valine / 2-oxobutanoate => isoleucine (module M00019, complete in this genome):
1) Pyruvate <=> (S)-2-Acetolactate. (S)-2-Acetolactate + CO2 <=> 2 Pyruvate (R00226, EC 2.2.1.6). Catalysed by acetolactate synthase I/II/III large subunit: BN889_02219, BN889_04649, ilvI (BN889_05228); acetolactate synthase I/III small subunit: ilvH (BN889_05227).
2) (S)-2-Acetolactate <=> 3-Hydroxy-3-methyl-2-oxobutanoic acid (R05071, EC 1.1.1.86). Catalysed by ketol-acid reductoisomerase: ilvC (BN889_05226).
3) 3-Hydroxy-3-methyl-2-oxobutanoic acid <=> (R)-2,3-Dihydroxy-3-methylbutanoate. (R)-2,3-Dihydroxy-3-methylbutanoate + NADP+ <=> 3-Hydroxy-3-methyl-2-oxobutanoic acid + NADPH + H+ (R04440, EC 1.1.1.86). Catalysed by ketol-acid reductoisomerase: ilvC.
Alternative to steps 2-3: (S)-2-Acetolactate => (R)-2,3-Dihydroxy-3-methylbutanoate. (R)-2,3-Dihydroxy-3-methylbutanoate + NADP+ <=> (S)-2-Acetolactate + NADPH + H+ (R04439, EC 1.1.1.86). Catalysed by ketol-acid reductoisomerase: ilvC.
4) (R)-2,3-Dihydroxy-3-methylbutanoate <=> 3-Methyl-2-oxobutanoic acid. (R)-2,3-Dihydroxy-3-methylbutanoate <=> 3-Methyl-2-oxobutanoic acid + H2O (R04441, EC 4.2.1.9). Catalysed by dihydroxy-acid dehydratase: ilvD (BN889_00418).
5) 3-Methyl-2-oxobutanoic acid <=> L-Valine. L-Valine + 2-Oxoglutarate <=> 3-Methyl-2-oxobutanoic acid + L-Glutamate (R01214, EC 2.6.1.42). Catalysed by branched-chain amino acid aminotransferase: ilvE (BN889_05563).
6) New starting compound: 2-Oxobutanoate <=> (S)-2-Aceto-2-hydroxybutanoate. Pyruvate + 2-Oxobutanoate <=> (S)-2-Aceto-2-hydroxybutanoate + CO2 (R08648, EC 2.2.1.6). Catalysed by acetolactate synthase I/II/III large subunit: BN889_02219, BN889_04649, ilvI; acetolactate synthase I/III small subunit: ilvH.
7) (S)-2-Aceto-2-hydroxybutanoate <=> (R)-3-Hydroxy-3-methyl-2-oxopentanoate (R05069, EC 1.1.1.86). Catalysed by ketol-acid reductoisomerase: ilvC.
8) (R)-3-Hydroxy-3-methyl-2-oxopentanoate <=> (R)-2,3-Dihydroxy-3-methylpentanoate. (R)-2,3-Dihydroxy-3-methylpentanoate + NADP+ <=> (R)-3-Hydroxy-3-methyl-2-oxopentanoate + NADPH + H+ (R05068, EC 1.1.1.86). Catalysed by ketol-acid reductoisomerase: ilvC.
9) (R)-2,3-Dihydroxy-3-methylpentanoate <=> (S)-3-Methyl-2-oxopentanoic acid. (R)-2,3-Dihydroxy-3-methylpentanoate <=> (S)-3-Methyl-2-oxopentanoic acid + H2O (R05070, EC 4.2.1.9). Catalysed by dihydroxy-acid dehydratase: ilvD.
10) (S)-3-Methyl-2-oxopentanoic acid <=> L-Isoleucine. L-Isoleucine + 2-Oxoglutarate <=> (S)-3-Methyl-2-oxopentanoic acid + L-Glutamate (R02199, EC 2.6.1.42). Catalysed by branched-chain amino acid aminotransferase: ilvE.

Histidine biosynthesis, PRPP => histidine (module M00026, complete in this genome):
1) 5-Phospho-alpha-D-ribose 1-diphosphate <=> 1-(5-Phospho-D-ribosyl)-ATP. 1-(5-Phospho-D-ribosyl)-ATP + Diphosphate <=> ATP + 5-Phospho-alpha-D-ribose 1-diphosphate (R01071, EC 2.4.2.17). Catalysed by ATP phosphoribosyltransferase: hisG (BN889_04946); ATP phosphoribosyltransferase regulatory subunit: hisZ (BN889_05478).
2) 1-(5-Phospho-D-ribosyl)-ATP <=> Phosphoribosyl-AMP. 1-(5-Phospho-D-ribosyl)-ATP + H2O <=> Phosphoribosyl-AMP + Diphosphate (R04035, EC 3.6.1.31). Catalysed by phosphoribosyl-ATP pyrophosphohydrolase: hisE (BN889_05628).
3) Phosphoribosyl-AMP <=> 5-(5-Phospho-D-ribosylaminoformimino)-1-(5-phosphoribosyl)-imidazole-4-carboxamide. Phosphoribosyl-AMP + H2O <=> 5-(5-Phospho-D-ribosylaminoformimino)-1-(5-phosphoribosyl)-imidazole-4-carboxamide (R04037, EC 3.5.4.19). Catalysed by phosphoribosyl-AMP cyclohydrolase: hisI (BN889_05627).
4) 5-(5-Phospho-D-ribosylaminoformimino)-1-(5-phosphoribosyl)-imidazole-4-carboxamide <=> N-(5'-Phospho-D-1'-ribulosylformimino)-5-amino-1-(5''-phospho-D-ribosyl)-4-imidazolecarboxamide (R04640, EC 5.3.1.16). Catalysed by phosphoribosylformimino-5-aminoimidazole carboxamide ribotide isomerase: hisA (BN889_05715).
5) N-(5'-Phospho-D-1'-ribulosylformimino)-5-amino-1-(5''-phospho-D-ribosyl)-4-imidazolecarboxamide <=> D-erythro-1-(Imidazol-4-yl)glycerol 3-phosphate. N-(5'-Phospho-D-1'-ribulosylformimino)-5-amino-1-(5''-phospho-D-ribosyl)-4-imidazolecarboxamide + L-Glutamine <=> D-erythro-1-(Imidazol-4-yl)glycerol 3-phosphate + 1-(5'-Phosphoribosyl)-5-amino-4-imidazolecarboxamide + L-Glutamate (R04558, EC 4.3.2.10). Catalysed by imidazole glycerol-phosphate synthase subunit HisF: hisF1 (BN889_05714), BN889_06739; imidazole glycerol-phosphate synthase subunit HisH: hisH (BN889_05717), BN889_06740.
6) D-erythro-1-(Imidazol-4-yl)glycerol 3-phosphate <=> 3-(Imidazol-4-yl)-2-oxopropyl phosphate. D-erythro-1-(Imidazol-4-yl)glycerol 3-phosphate <=> 3-(Imidazol-4-yl)-2-oxopropyl phosphate + H2O (R03457, EC 4.2.1.19). Catalysed by imidazoleglycerol-phosphate dehydratase: hisB (BN889_05718).
7) 3-(Imidazol-4-yl)-2-oxopropyl phosphate <=> L-Histidinol phosphate. L-Histidinol phosphate + 2-Oxoglutarate <=> 3-(Imidazol-4-yl)-2-oxopropyl phosphate + L-Glutamate (R03243, EC 2.6.1.9). Catalysed by histidinol-phosphate aminotransferase: BN889_02760, hisC2 (BN889_03515), hisC1 (BN889_04944).
8) L-Histidinol phosphate <=> L-Histidinol. L-Histidinol phosphate + H2O <=> L-Histidinol + Orthophosphate (R03013, EC 3.1.3.15). Catalysed by histidinol-phosphatase (PHP family): hisK (BN889_07218).
9) L-Histidinol <=> L-Histidinal. L-Histidinol + NAD+ <=> L-Histidinal + NADH + H+ (R03012, EC 1.1.1.23). Catalysed by histidinol dehydrogenase: hisD (BN889_04945).
10) L-Histidinal <=> L-Histidine. L-Histidinal + H2O + NAD+ <=> L-Histidine + NADH + H+ (R01163, EC 1.1.1.23). Catalysed by histidinol dehydrogenase: hisD.

Heme biosynthesis, plants and bacteria, glutamate => heme (module M00121, complete in this genome):
1) L-Glutamate <=> L-Glutamyl-tRNA(Glu). tRNA(Glu) + L-Glutamate + ATP <=> L-Glutamyl-tRNA(Glu) + Diphosphate + AMP (R05578, EC 6.1.1.17). Catalysed by glutamyl-tRNA synthetase: gltX (BN889_03504).
2) L-Glutamyl-tRNA(Glu) <=> (S)-4-Amino-5-oxopentanoate. L-Glutamyl-tRNA(Glu) + NADPH + H+ <=> (S)-4-Amino-5-oxopentanoate + tRNA(Glu) + NADP+ (R04109, EC 1.2.1.70). Catalysed by glutamyl-tRNA reductase: hemA (BN889_05197).
3) (S)-4-Amino-5-oxopentanoate <=> 5-Aminolevulinate. 5-Aminolevulinate <=> (S)-4-Amino-5-oxopentanoate (R02272, EC 5.4.3.8). Catalysed by glutamate-1-semialdehyde 2,1-aminomutase: hemL (BN889_04423), BN889_04538, BN889_06138.
4) 5-Aminolevulinate <=> Porphobilinogen. 2 5-Aminolevulinate <=> Porphobilinogen + 2 H2O (R00036, EC 4.2.1.24). Catalysed by porphobilinogen synthase: hemB (BN889_05832).
5) Porphobilinogen <=> Hydroxymethylbilane. 4 Porphobilinogen + H2O <=> Hydroxymethylbilane + 4 Ammonia (R00084, EC 2.5.1.61). Catalysed by hydroxymethylbilane synthase: hemC (BN889_05852).
6) Hydroxymethylbilane <=> Uroporphyrinogen III. Hydroxymethylbilane <=> Uroporphyrinogen III + H2O (R03165, EC 4.2.1.75). Catalysed by uroporphyrinogen-III synthase: hemD (BN889_05851).
7) Uroporphyrinogen III <=> Coproporphyrinogen III. Uroporphyrinogen III <=> Coproporphyrinogen III + 4 CO2 (R03197, EC 4.1.1.37). Catalysed by uroporphyrinogen decarboxylase: hemE (BN889_05588).
8) Coproporphyrinogen III <=> Protoporphyrinogen IX. Coproporphyrinogen III + Oxygen <=> Protoporphyrinogen IX + 2 CO2 + 2 H2O (R03220, EC 1.3.3.3). Catalysed by coproporphyrinogen III oxidase: hemF (BN889_00056). Alternatively: Coproporphyrinogen III + 2 S-Adenosyl-L-methionine <=> Protoporphyrinogen IX + 2 CO2 + 2 L-Methionine + 2 5'-Deoxyadenosine (R06895, EC 1.3.98.3). Catalysed by oxygen-independent coproporphyrinogen III oxidase: hemN (BN889_01651).
9) Protoporphyrinogen IX => Protoporphyrin. Reaction R03222 or R09489 or R12605.
10) Protoporphyrin <=> Heme. Protoporphyrin + Fe2+ <=> Heme + 2 H+ (R00310, EC 4.98.1.1). Catalysed by protoporphyrin/coproporphyrin ferrochelatase: hemH (BN889_05186).

Riboflavin biosynthesis, plants and bacteria, GTP => riboflavin/FMN/FAD (module M00125, complete in this genome):
1) GTP <=> 2,5-Diamino-6-(5-phospho-D-ribosylamino)pyrimidin-4(3H)-one. GTP + 4 H2O <=> Formate + 2,5-Diamino-6-(5-phospho-D-ribosylamino)pyrimidin-4(3H)-one + 2 Orthophosphate (R00425, EC 3.5.4.25). Catalysed by GTP cyclohydrolase II: ribA (BN889_04496); 3,4-dihydroxy 2-butanone 4-phosphate synthase / GTP cyclohydrolase II: ribB (BN889_04503).
2) 2,5-Diamino-6-(5-phospho-D-ribosylamino)pyrimidin-4(3H)-one <=> 5-Amino-6-(5'-phosphoribosylamino)uracil. 2,5-Diamino-6-(5-phospho-D-ribosylamino)pyrimidin-4(3H)-one + H2O <=> 5-Amino-6-(5'-phosphoribosylamino)uracil + Ammonia (R03459, EC 3.5.4.26). Catalysed by diaminohydroxyphosphoribosylaminopyrimidine deaminase / 5-amino-6-(5-phosphoribosylamino)uracil reductase: ribD (BN889_04505).
3) 5-Amino-6-(5'-phosphoribosylamino)uracil <=> 5-Amino-6-(5'-phospho-D-ribitylamino)uracil. 5-Amino-6-(5'-phospho-D-ribitylamino)uracil + NADP+ <=> 5-Amino-6-(5'-phosphoribosylamino)uracil + NADPH + H+ (R03458, EC 1.1.1.193). Catalysed by diaminohydroxyphosphoribosylaminopyrimidine deaminase / 5-amino-6-(5-phosphoribosylamino)uracil reductase: ribD.
4) 5-Amino-6-(5'-phospho-D-ribitylamino)uracil <=> 5-Amino-6-(1-D-ribitylamino)uracil. 5-Amino-6-(5'-phospho-D-ribitylamino)uracil + H2O <=> 5-Amino-6-(1-D-ribitylamino)uracil + Orthophosphate (R07280, EC 3.1.3.104). Catalysed by FMN hydrolase / 5-amino-6-(5-phospho-D-ribitylamino)uracil phosphatase: BN889_06216.
5) New starting compound: D-Ribulose 5-phosphate <=> L-3,4-Dihydroxybutan-2-one 4-phosphate. D-Ribulose 5-phosphate <=> L-3,4-Dihydroxybutan-2-one 4-phosphate + Formate (R07281, EC 4.1.99.12). Catalysed by 3,4-dihydroxy 2-butanone 4-phosphate synthase / GTP cyclohydrolase II: ribB.
6) 5-Amino-6-(1-D-ribitylamino)uracil + L-3,4-Dihydroxybutan-2-one 4-phosphate <=> 6,7-Dimethyl-8-(D-ribityl)lumazine. 5-Amino-6-(1-D-ribitylamino)uracil + L-3,4-Dihydroxybutan-2-one 4-phosphate <=> 6,7-Dimethyl-8-(D-ribityl)lumazine + 2 H2O + Orthophosphate (R04457, EC 2.5.1.78). Catalysed by 6,7-dimethyl-8-ribityllumazine synthase: ribH (BN889_04502).
7) 6,7-Dimethyl-8-(D-ribityl)lumazine <=> Riboflavin. 2 6,7-Dimethyl-8-(D-ribityl)lumazine <=> Riboflavin + 5-Amino-6-(1-D-ribitylamino)uracil (R00066, EC 2.5.1.9). Catalysed by riboflavin synthase: ribC (BN889_04504).
8) Riboflavin <=> FMN. ATP + Riboflavin <=> ADP + FMN (R00549, EC 2.7.1.26). Catalysed by riboflavin kinase / FMN adenylyltransferase: ribF (BN889_05071).
9) FMN <=> FAD. ATP + FMN <=> Diphosphate + FAD (R00161, EC 2.7.7.2). Catalysed by riboflavin kinase / FMN adenylyltransferase: ribF.

Ubiquinone biosynthesis, prokaryotes, chorismate (+ polyprenyl-PP) => ubiquinol (module M00117, complete in this genome):
1) Chorismate <=> 4-Hydroxybenzoate. 4-Hydroxybenzoate + Pyruvate <=> Chorismate (R01302, EC 4.1.3.40). Catalysed by chorismate lyase: ubiC (BN889_05945).
2) 4-Hydroxybenzoate + all-trans-Polyprenyl diphosphate <=> 4-Hydroxy-3-polyprenylbenzoate. all-trans-Polyprenyl diphosphate + 4-Hydroxybenzoate <=> 4-Hydroxy-3-polyprenylbenzoate + Diphosphate (R05000, EC 2.5.1.39). Catalysed by 4-hydroxybenzoate polyprenyltransferase: ubiA (BN889_05946).
3) 4-Hydroxy-3-polyprenylbenzoate <=> 2-Polyprenylphenol. 2-Polyprenylphenol + CO2 <=> 4-Hydroxy-3-polyprenylbenzoate (R04985, EC 4.1.1.98). Catalysed by 4-hydroxy-3-polyprenylbenzoate decarboxylase: BN889_05826; flavin prenyltransferase: BN889_04463.
4) 2-Polyprenylphenol <=> 2-Polyprenyl-6-hydroxyphenol. 2-Polyprenylphenol + NADPH + H+ + Oxygen <=> 2-Polyprenyl-6-hydroxyphenol + NADP+ + H2O (R08768, EC 1.14.13.240). Catalysed by 2-polyprenylphenol 6-hydroxylase: BN889_05809.
5) 2-Polyprenyl-6-hydroxyphenol <=> 2-Polyprenyl-6-methoxyphenol. 2-Polyprenyl-6-hydroxyphenol + S-Adenosyl-L-methionine <=> 2-Polyprenyl-6-methoxyphenol + S-Adenosyl-L-homocysteine (R08769, EC 2.1.1.222). Catalysed by 2-polyprenyl-6-hydroxyphenyl methylase / 3-demethylubiquinone-9 3-methyltransferase: BN889_03521.
6) 2-Polyprenyl-6-methoxyphenol <=> 2-Methoxy-6-all-trans-polyprenyl-1,4-benzoquinol. 2-Polyprenyl-6-methoxyphenol + Oxygen <=> 2-Methoxy-6-all-trans-polyprenyl-1,4-benzoquinol + H2O (R12658, EC 1.14.13.-). Catalysed by 2-octaprenyl-6-methoxyphenol hydroxylase: ubiH (BN889_05811).
7) 2-Methoxy-6-all-trans-polyprenyl-1,4-benzoquinol <=> 5-Methoxy-2-methyl-3-(all-trans-polyprenyl)benzene-1,4-diol. S-Adenosyl-L-methionine + 2-Methoxy-6-all-trans-polyprenyl-1,4-benzoquinol <=> S-Adenosyl-L-homocysteine + 5-Methoxy-2-methyl-3-(all-trans-polyprenyl)benzene-1,4-diol (R09737, EC 2.1.1.201). Catalysed by demethylmenaquinone methyltransferase / 2-methoxy-6-polyprenyl-1,4-benzoquinol methylase: ubiE (BN889_05622).
8) 5-Methoxy-2-methyl-3-(all-trans-polyprenyl)benzene-1,4-diol <=> 3-Demethylubiquinol. 5-Methoxy-2-methyl-3-(all-trans-polyprenyl)benzene-1,4-diol + Reduced acceptor + Oxygen <=> 3-Demethylubiquinol + Acceptor + H2O (R12067, EC 1.14.99.60). Catalysed by 3-demethoxyubiquinol 3-hydroxylase: BN889_00742.
9) 3-Demethylubiquinol <=> Ubiquinol. S-Adenosyl-L-methionine + 3-Demethylubiquinol <=> S-Adenosyl-L-homocysteine + Ubiquinol (R12657, EC 2.1.1.64). Catalysed by 2-polyprenyl-6-hydroxyphenyl methylase / 3-demethylubiquinone-9 3-methyltransferase: BN889_03521.

Siroheme biosynthesis, glutamyl-tRNA => siroheme (module M00846, complete in this genome):
1) L-Glutamyl-tRNA(Glu) <=> (S)-4-Amino-5-oxopentanoate. Reaction R04109 (hemA), as in step 2 of module M00121.
2) (S)-4-Amino-5-oxopentanoate <=> 5-Aminolevulinate. Reaction R02272 (hemL, BN889_04538, BN889_06138), as in step 3 of module M00121.
3) 5-Aminolevulinate <=> Porphobilinogen. Reaction R00036 (hemB), as in step 4 of module M00121.
4) Porphobilinogen <=> Hydroxymethylbilane. Reaction R00084 (hemC), as in step 5 of module M00121.
5) Hydroxymethylbilane <=> Uroporphyrinogen III. Reaction R03165 (hemD), as in step 6 of module M00121.
6) Uroporphyrinogen III <=> Precorrin 2. 2 S-Adenosyl-L-methionine + Uroporphyrinogen III <=> 2 S-Adenosyl-L-homocysteine + Precorrin 2 (R03194, EC 2.1.1.107). Catalysed by uroporphyrin-III C-methyltransferase / precorrin-2 dehydrogenase / sirohydrochlorin ferrochelatase: cysG (BN889_02878); uroporphyrin-III C-methyltransferase: BN889_00591, cobA (BN889_01903).
7) Precorrin 2 <=> Sirohydrochlorin. Precorrin 2 + NAD+ <=> Sirohydrochlorin + NADH + H+ (R03947, EC 1.3.1.76). Catalysed by uroporphyrin-III C-methyltransferase / precorrin-2 dehydrogenase / sirohydrochlorin ferrochelatase: cysG.
8) Sirohydrochlorin <=> Siroheme. Siroheme + 2 H+ <=> Fe2+ + Sirohydrochlorin (R02864, EC 4.99.1.4). Catalysed by uroporphyrin-III C-methyltransferase / precorrin-2 dehydrogenase / sirohydrochlorin ferrochelatase: cysG.

Pyocyanine biosynthesis, chorismate => pyocyanine (module M00835, complete in this genome):
1) Chorismate <=> 2-Amino-2-deoxyisochorismate. 2-Amino-2-deoxyisochorismate + L-Glutamate <=> Chorismate + L-Glutamine (R08956, EC 2.6.1.86). Catalysed by 2-amino-4-deoxychorismate synthase: phzE1_9 (BN889_07250).
2) 2-Amino-2-deoxyisochorismate <=> (5S,6S)-6-Amino-5-hydroxycyclohexa-1,3-diene-1-carboxylate. 2-Amino-2-deoxyisochorismate + H2O <=> (5S,6S)-6-Amino-5-hydroxycyclohexa-1,3-diene-1-carboxylate + Pyruvate (R11463, EC 3.3.2.15). Catalysed by trans-2,3-dihydro-3-hydroxyanthranilic acid synthase: phzD1_1 (BN889_06463), phzD1_3 (BN889_06777), phzD1_6 (BN889_07359).
3) (5S,6S)-6-Amino-5-hydroxycyclohexa-1,3-diene-1-carboxylate <=> (1R,6S)-6-Amino-5-oxocyclohex-2-ene-1-carboxylate (R09707, EC 5.3.3.17). Catalysed by trans-2,3-dihydro-3-hydroxyanthranilate isomerase: phzF1_1 (BN889_04686), BN889_05250.
4) (1R,6S)-6-Amino-5-oxocyclohex-2-ene-1-carboxylate <=> (1R,5aS,6R)-4a-Hydroxy-1,4,4a,5,5a,6,9,10a-octahydrophenazine-1,6-dicarboxylate. 2 (1R,6S)-6-Amino-5-oxocyclohex-2-ene-1-carboxylate <=> (1R,5aS,6R)-4a-Hydroxy-1,4,4a,5,5a,6,9,10a-octahydrophenazine-1,6-dicarboxylate + H2O (R11568). Catalysed by phenazine biosynthesis protein: phzB1_1 (BN889_02059), phzB1_2 (BN889_04685).
5) (1R,5aS,6R)-4a-Hydroxy-1,4,4a,5,5a,6,9,10a-octahydrophenazine-1,6-dicarboxylate <=> (1R,6R)-1,4,5,5a,6,9-Hexahydrophenazine-1,6-dicarboxylate. (1R,5aS,6R)-4a-Hydroxy-1,4,4a,5,5a,6,9,10a-octahydrophenazine-1,6-dicarboxylate <=> (1R,6R)-1,4,5,5a,6,9-Hexahydrophenazine-1,6-dicarboxylate + H2O (R11569). Catalysed by phenazine biosynthesis protein: phzB1_1, phzB1_2.
6) (1R,6R)-1,4,5,5a,6,9-Hexahydrophenazine-1,6-dicarboxylate => (1R,10aS)-1,4,10,10a-Tetrahydrophenazine-1-carboxylate. (1R,6R)-1,4,5,5a,6,9-Hexahydrophenazine-1,6-dicarboxylate + Oxygen <=> (1R,10aS)-1,4,10,10a-Tetrahydrophenazine-1-carboxylate + Hydrogen peroxide + CO2 (R11570). Non-enzymatic.
7) (1R,10aS)-1,4,10,10a-Tetrahydrophenazine-1-carboxylate <=> (10aS)-10,10a-Dihydrophenazine-1-carboxylate. (1R,10aS)-1,4,10,10a-Tetrahydrophenazine-1-carboxylate + Oxygen <=> (10aS)-10,10a-Dihydrophenazine-1-carboxylate + Hydrogen peroxide (R11491, EC 1.10.3.16). Catalysed by dihydrophenazinedicarboxylate synthase: phzG2_1 (BN889_04687), phzG2_2 (BN889_06679).
8) (10aS)-10,10a-Dihydrophenazine-1-carboxylate <=> 5,10-Dihydrophenazine-1-carboxylate (R11576). Non-enzymatic.
9) 5,10-Dihydrophenazine-1-carboxylate => Phenazine-1-carboxylate. 5,10-Dihydrophenazine-1-carboxylate + Oxygen <=> Phenazine-1-carboxylate + Hydrogen peroxide (R11577). Non-enzymatic.
10) Phenazine-1-carboxylate <=> 5-Methylphenazine-1-carboxylate. S-Adenosyl-L-methionine + Phenazine-1-carboxylate + H+ <=> S-Adenosyl-L-homocysteine + 5-Methylphenazine-1-carboxylate (R11533, EC 2.1.1.327). Catalysed by phenazine-1-carboxylate N-methyltransferase: phzM (BN889_04683).
11) 5-Methylphenazine-1-carboxylate <=> Pyocyanine. 5-Methylphenazine-1-carboxylate + NADH + Oxygen <=> Pyocyanine + NAD+ + CO2 + H2O (R11346, EC 1.14.13.218). Catalysed by 5-methylphenazine-1-carboxylate 1-monooxygenase: mhbM (BN889_04688).

PQS (Pseudomonas quinolone signal) biosynthesis, anthranilate (+ octanoyl-CoA) => HHQ => PQS (module M01065, complete in this genome):
1) Anthranilate <=> Anthraniloyl-CoA. ATP + Anthranilate + CoA <=> AMP + Diphosphate + Anthraniloyl-CoA (R00982, EC 6.2.1.32). Catalysed by anthranilate-CoA ligase: pqsA (BN889_01048).
2) Anthraniloyl-CoA <=> S-Anthraniloyl-L-cysteinyl-protein. Anthraniloyl-CoA + L-Cysteinyl-protein <=> S-Anthraniloyl-L-cysteinyl-protein + CoA (R11586, EC 2.3.1.262). Catalysed by anthraniloyl-CoA anthraniloyltransferase: pqsD (BN889_01051).
3) S-Anthraniloyl-L-cysteinyl-protein <=> (2-Aminobenzoyl)acetyl-CoA. S-Anthraniloyl-L-cysteinyl-protein + Malonyl-CoA <=> (2-Aminobenzoyl)acetyl-CoA + CO2 + S-Anthraniloyl-L-cysteinyl-protein (R11587, EC 2.3.1.262). Catalysed by anthraniloyl-CoA anthraniloyltransferase: pqsD.
4) (2-Aminobenzoyl)acetyl-CoA <=> (2-Aminobenzoyl)acetate. (2-Aminobenzoyl)acetyl-CoA + H2O <=> (2-Aminobenzoyl)acetate + CoA (R11542, EC 3.1.2.32). Catalysed by 2-aminobenzoylacetyl-CoA thioesterase: pqsE (BN889_01052).
5) New starting compound: Octanoyl-CoA <=> S-Octanoyl-L-cysteinyl-protein. Octanoyl-CoA + L-Cysteinyl-protein <=> S-Octanoyl-L-cysteinyl-protein + CoA (R10590, EC 2.3.1.230). Catalysed by 2-heptyl-4(1H)-quinolone synthase subunit PqsB: pqsB (BN889_01049); 2-heptyl-4(1H)-quinolone synthase subunit PqsC: pqsC (BN889_01050).
6) S-Octanoyl-L-cysteinyl-protein + (2-Aminobenzoyl)acetate <=> 1-(2-Aminophenyl)decane-1,3-dione. S-Octanoyl-L-cysteinyl-protein + (2-Aminobenzoyl)acetate <=> 1-(2-Aminophenyl)decane-1,3-dione + CO2 + L-Cysteinyl-protein (R11589, EC 2.3.1.230). Catalysed by 2-heptyl-4(1H)-quinolone synthase subunit PqsB: pqsB; 2-heptyl-4(1H)-quinolone synthase subunit PqsC: pqsC.
7) 1-(2-Aminophenyl)decane-1,3-dione <=> 2-Heptyl-4(1H)-quinolone. 1-(2-Aminophenyl)decane-1,3-dione <=> 2-Heptyl-4(1H)-quinolone + H2O (R11590, EC 2.3.1.230). Catalysed by 2-heptyl-4(1H)-quinolone synthase subunit PqsB: pqsB; 2-heptyl-4(1H)-quinolone synthase subunit PqsC: pqsC.
8) 2-Heptyl-4(1H)-quinolone <=> 2-Heptyl-3-hydroxy-quinolone. 2-Heptyl-4(1H)-quinolone + NADH + H+ + Oxygen <=> 2-Heptyl-3-hydroxy-quinolone + NAD+ + H2O (R10467, EC 1.14.13.182). Catalysed by 2-heptyl-3-hydroxy-4(1H)-quinolone synthase: pqsH (BN889_02851).

Shikimate pathway, phosphoenolpyruvate + erythrose-4P => chorismate (module M00022, complete in this genome):
1) Phosphoenolpyruvate + D-Erythrose 4-phosphate <=> 2-Dehydro-3-deoxy-D-arabino-heptonate 7-phosphate. Phosphoenolpyruvate + D-Erythrose 4-phosphate + H2O <=> 2-Dehydro-3-deoxy-D-arabino-heptonate 7-phosphate + Orthophosphate (R01826, EC 2.5.1.54). Catalysed by 3-deoxy-7-phosphoheptulonate synthase: BN889_01875, BN889_03171, BN889_03288, phzC1_4 (BN889_06960), phzC1_5 (BN889_07171).
2) 2-Dehydro-3-deoxy-D-arabino-heptonate 7-phosphate <=> 3-Dehydroquinate. 2-Dehydro-3-deoxy-D-arabino-heptonate 7-phosphate <=> 3-Dehydroquinate + Orthophosphate (R03083, EC 4.2.3.4). Catalysed by 3-dehydroquinate synthase: aroB (BN889_05594).
3) 3-Dehydroquinate <=> 3-Dehydroshikimate. 3-Dehydroquinate <=> 3-Dehydroshikimate + H2O (R03084, EC 4.2.1.10). Catalysed by 3-dehydroquinate dehydratase II: aroQ2 (BN889_00294), BN889_05396.
4) 3-Dehydroshikimate <=> Shikimate. Shikimate + NADP+ <=> 3-Dehydroshikimate + NADPH + H+ (R02413, EC 1.1.1.25). Catalysed by shikimate dehydrogenase: aroE (BN889_00057).
5) Shikimate <=> Shikimate 3-phosphate. ATP + Shikimate <=> ADP + Shikimate 3-phosphate (R02412, EC 2.7.1.71). Catalysed by shikimate kinase: aroK (BN889_05595).
6) Shikimate 3-phosphate <=> 5-O-(1-Carboxyvinyl)-3-phosphoshikimate. Phosphoenolpyruvate + Shikimate 3-phosphate <=> Orthophosphate + 5-O-(1-Carboxyvinyl)-3-phosphoshikimate (R03460, EC 2.5.1.19). Catalysed by cyclohexadieny/prephenate dehydrogenase / 3-phosphoshikimate 1-carboxyvinyltransferase: BN889_03514.
7) 5-O-(1-Carboxyvinyl)-3-phosphoshikimate <=> Chorismate. 5-O-(1-Carboxyvinyl)-3-phosphoshikimate <=> Chorismate + Orthophosphate (R01714, EC 4.2.3.5). Catalysed by chorismate synthase: aroC (BN889_01802).

Tryptophan biosynthesis, chorismate => tryptophan (module M00023, complete in this genome):
1) Chorismate <=> Anthranilate. Chorismate + Ammonia <=> Anthranilate + Pyruvate + H2O (R00985, EC 4.1.3.27). Catalysed by anthranilate synthase component I: trpE_2 (BN889_00710), phnA (BN889_01053); anthranilate synthase component II: trpG (BN889_00736), phnB (BN889_01054). Alternatively: Chorismate + L-Glutamine <=> Anthranilate + Pyruvate + L-Glutamate (R00986, EC 4.1.3.27). Catalysed by anthranilate synthase component I: trpE_2, phnA; anthranilate synthase component II: trpG, phnB.
2) Anthranilate <=> N-(5-Phospho-D-ribosyl)anthranilate. N-(5-Phospho-D-ribosyl)anthranilate + Diphosphate <=> Anthranilate + 5-Phospho-alpha-D-ribose 1-diphosphate (R01073, EC 2.4.2.18). Catalysed by anthranilate phosphoribosyltransferase: trpD (BN889_00737).
3) N-(5-Phospho-D-ribosyl)anthranilate <=> 1-(2-Carboxyphenylamino)-1-deoxy-D-ribulose 5-phosphate (R03509, EC 5.3.1.24). Catalysed by phosphoribosylanthranilate isomerase: trpF_1 (BN889_03477), trpF_2 (BN889_03478).
4) 1-(2-Carboxyphenylamino)-1-deoxy-D-ribulose 5-phosphate <=> Indoleglycerol phosphate. 1-(2-Carboxyphenylamino)-1-deoxy-D-ribulose 5-phosphate <=> Indoleglycerol phosphate + CO2 + H2O (R03508, EC 4.1.1.48). Catalysed by indole-3-glycerol phosphate synthase: trpC (BN889_00738).
5) Indoleglycerol phosphate <=> L-Tryptophan. L-Serine + Indoleglycerol phosphate <=> L-Tryptophan + D-Glyceraldehyde 3-phosphate + H2O (R02722, EC 4.2.1.20). Catalysed by tryptophan synthase alpha chain: trpA (BN889_00069); tryptophan synthase beta chain: BN889_00070.

Threonine biosynthesis, aspartate => homoserine => threonine (module M00018, complete in this genome):
1) L-Aspartate <=> 4-Phospho-L-aspartate. ATP + L-Aspartate <=> ADP + 4-Phospho-L-aspartate (R00480, EC 2.7.2.4). Catalysed by aspartate kinase: BN889_00945.
2) 4-Phospho-L-aspartate <=> L-Aspartate 4-semialdehyde. L-Aspartate 4-semialdehyde + Orthophosphate + NADP+ <=> 4-Phospho-L-aspartate + NADPH + H+ (R02291, EC 1.2.1.11). Catalysed by aspartate-semialdehyde dehydrogenase: asd (BN889_03482).
3) L-Aspartate 4-semialdehyde <=> L-Homoserine. L-Homoserine + NAD+ <=> L-Aspartate 4-semialdehyde + NADH + H+ (R01773, EC 1.1.1.3). Catalysed by homoserine dehydrogenase: BN889_04131. Alternatively: L-Homoserine + NADP+ <=> L-Aspartate 4-semialdehyde + NADPH + H+ (R01775, EC 1.1.1.3). Catalysed by homoserine dehydrogenase: BN889_04131.
4) L-Homoserine <=> O-Phospho-L-homoserine. ATP + L-Homoserine <=> ADP + O-Phospho-L-homoserine (R01771, EC 2.7.1.39). Catalysed by phosphoserine / homoserine phosphotransferase: thrH (BN889_01882); homoserine kinase type II: thrB (BN889_06105).
5) O-Phospho-L-homoserine <=> L-Threonine. O-Phospho-L-homoserine + H2O <=> L-Threonine + Orthophosphate (R01466, EC 4.2.3.1). Catalysed by threonine synthase: thrC (BN889_04130).

Pantothenate biosynthesis, valine/L-aspartate => pantothenate (module M00119, complete in this genome):
1) L-Valine <=> 3-Methyl-2-oxobutanoic acid. Reaction R01214 (ilvE), as in step 5 of module M00019.
2) 3-Methyl-2-oxobutanoic acid <=> 2-Dehydropantoate. 5,10-Methylenetetrahydrofolate + 3-Methyl-2-oxobutanoic acid + H2O <=> Tetrahydrofolate + 2-Dehydropantoate (R01226, EC 2.1.2.11). Catalysed by 3-methyl-2-oxobutanoate hydroxymethyltransferase: panB_1 (BN889_01711), panB_2 (BN889_05266).
3) 2-Dehydropantoate <=> (R)-Pantoate. (R)-Pantoate + NADP+ <=> 2-Dehydropantoate + NADPH + H+ (R02472, EC 1.1.1.169). Catalysed by 2-dehydropantoate 2-reductase: BN889_01877, panE (BN889_04889).
4) New starting compound: L-Aspartate <=> beta-Alanine. L-Aspartate <=> beta-Alanine + CO2 (R00489, EC 4.1.1.11). Catalysed by aspartate 1-decarboxylase: panD (BN889_05268).
5) (R)-Pantoate + beta-Alanine <=> Pantothenate. ATP + (R)-Pantoate + beta-Alanine <=> AMP + Diphosphate + Pantothenate (R02473, EC 6.3.2.1). Catalysed by pantoate--beta-alanine ligase: panC (BN889_05267).

Leucine biosynthesis, 2-oxoisovalerate => 2-oxoisocaproate (module M00432, complete in this genome):
1) 3-Methyl-2-oxobutanoic acid + Acetyl-CoA <=> alpha-Isopropylmalate. alpha-Isopropylmalate + CoA <=> Acetyl-CoA + 3-Methyl-2-oxobutanoic acid + H2O (R01213, EC 2.3.3.13). Catalysed by 2-isopropylmalate synthase: leuA (BN889_04214).
2) alpha-Isopropylmalate <=> (2R,3S)-3-Isopropylmalate. alpha-Isopropylmalate <=> 2-Isopropylmaleate + H2O (R03968, EC 4.2.1.33). Catalysed by 3-isopropylmalate/(R)-2-methylmalate dehydratase large subunit: leuC_1 (BN889_03486), leuC_2 (BN889_03487); 3-isopropylmalate/(R)-2-methylmalate dehydratase small subunit: leuD (BN889_03485). Then: (2R,3S)-3-Isopropylmalate <=> 2-Isopropylmaleate + H2O (R04001, EC 4.2.1.33). Catalysed by 3-isopropylmalate/(R)-2-methylmalate dehydratase large subunit: leuC_1, leuC_2; 3-isopropylmalate/(R)-2-methylmalate dehydratase small subunit: leuD.
3) (2R,3S)-3-Isopropylmalate => 4-Methyl-2-oxopentanoate. (2R,3S)-3-Isopropylmalate + NAD+ <=> (2S)-2-Isopropyl-3-oxosuccinate + NADH + H+ (R04426, EC 1.1.1.85). Catalysed by 3-isopropylmalate dehydrogenase: leuB (BN889_03483). Then: 4-Methyl-2-oxopentanoate + CO2 <=> (2S)-2-Isopropyl-3-oxosuccinate (R01652). Non-enzymatic.

dTDP-L-Rha biosynthesis, Glc-1P => dTDP-L-Rha (module M00793, complete in this genome):
1) D-Glucose 1-phosphate <=> dTDP-glucose. dTTP + D-Glucose 1-phosphate <=> Diphosphate + dTDP-glucose (R02328, EC 2.7.7.24). Catalysed by glucose-1-phosphate thymidylyltransferase: rmlA (BN889_05743).
2) dTDP-glucose <=> dTDP-4-oxo-6-deoxy-D-glucose. dTDP-glucose <=> dTDP-4-oxo-6-deoxy-D-glucose + H2O (R06513, EC 4.2.1.46). Catalysed by dTDP-glucose 4,6-dehydratase: rmlB (BN889_05741).
3) dTDP-4-oxo-6-deoxy-D-glucose <=> dTDP-4-dehydro-beta-L-rhamnose (R06514, EC 5.1.3.13). Catalysed by dTDP-4-dehydrorhamnose 3,5-epimerase: rmlC (BN889_05744).
4) dTDP-4-dehydro-beta-L-rhamnose <=> dTDP-L-rhamnose. dTDP-L-rhamnose + NADP+ <=> dTDP-4-dehydro-beta-L-rhamnose + NADPH + H+ (R02777, EC 1.1.1.133). Catalysed by dTDP-4-dehydrorhamnose reductase: BN889_04517, rmlD (BN889_05742).

Phenylalanine biosynthesis, chorismate => phenylpyruvate => phenylalanine (module M00024, complete in this genome):
1) Chorismate <=> Prephenate (R01715, EC 5.4.99.5). Catalysed by chorismate mutase: BN889_05767; chorismate mutase / prephenate dehydratase: pheA (BN889_03516).
2) Prephenate <=> Phenylpyruvate. Prephenate <=> Phenylpyruvate + H2O + CO2 (R01373, EC 4.2.1.51, 4.2.1.91). Catalysed by cyclohexadienyl dehydratase: pheC (BN889_03860); chorismate mutase / prephenate dehydratase: pheA.
3) Phenylpyruvate <=> L-Phenylalanine. L-Phenylalanine + 2-Oxoglutarate <=> Phenylpyruvate + L-Glutamate (R00694, EC 2.6.1.57, 2.6.1.9). Catalysed by histidinol-phosphate aminotransferase: BN889_02760, hisC2, hisC1; aromatic-amino-acid transaminase: BN889_06729.

Tyrosine biosynthesis, chorismate => arogenate => tyrosine (module M00040, complete in this genome):
1) Chorismate <=> Prephenate. Reaction R01715 (BN889_05767, pheA), as in step 1 of module M00024.
2) Prephenate <=> L-Arogenate. Oxaloacetate + L-Arogenate <=> L-Aspartate + Prephenate (R01731, EC 2.6.1.57). Catalysed by aromatic-amino-acid transaminase: BN889_06729.
3) L-Arogenate <=> L-Tyrosine. L-Arogenate + NAD+ <=> L-Tyrosine + CO2 + NADH + H+ (R00732, EC 1.3.1.43). Catalysed by cyclohexadieny/prephenate dehydrogenase / 3-phosphoshikimate 1-carboxyvinyltransferase: BN889_03514.

Cysteine biosynthesis, serine => cysteine (module M00021, complete in this genome):
1) L-Serine <=> O-Acetyl-L-serine. L-Serine + Acetyl-CoA <=> O-Acetyl-L-serine + CoA (R00586, EC 2.3.1.30). Catalysed by serine O-acetyltransferase: BN889_02304, cysE (BN889_04243).
2) O-Acetyl-L-serine + Hydrogen sulfide <=> L-Cysteine. O-Acetyl-L-serine + Hydrogen sulfide <=> L-Cysteine + Acetate (R00897, EC 2.5.1.47). Catalysed by cysteine synthase: BN889_01124, BN889_02303, cysK (BN889_02984).

Lysine biosynthesis, DAP aminotransferase pathway, aspartate => lysine (module M00527, partly present):
1) L-Aspartate <=> 4-Phospho-L-aspartate. Reaction R00480 (BN889_00945), as in step 1 of module M00018.
2) 4-Phospho-L-aspartate <=> L-Aspartate 4-semialdehyde. Reaction R02291 (asd), as in step 2 of module M00018.
3) L-Aspartate 4-semialdehyde <=> (2S,4S)-4-Hydroxy-2,3,4,5-tetrahydrodipicolinate. L-Aspartate 4-semialdehyde + Pyruvate <=> (2S,4S)-4-Hydroxy-2,3,4,5-tetrahydrodipicolinate + H2O (R10147, EC 4.3.3.7). Catalysed by 4-hydroxy-tetrahydrodipicolinate synthase: BN889_00271, dapA (BN889_01062), BN889_02043, BN889_04658.
4) (2S,4S)-4-Hydroxy-2,3,4,5-tetrahydrodipicolinate <=> 2,3,4,5-Tetrahydrodipicolinate. 2,3,4,5-Tetrahydrodipicolinate + NAD+ + H2O <=> (2S,4S)-4-Hydroxy-2,3,4,5-tetrahydrodipicolinate + NADH + H+ (R04198, EC 1.17.1.8). Catalysed by 4-hydroxy-tetrahydrodipicolinate reductase: dapB (BN889_05299). Alternatively: 2,3,4,5-Tetrahydrodipicolinate + NADP+ + H2O <=> (2S,4S)-4-Hydroxy-2,3,4,5-tetrahydrodipicolinate + NADPH + H+ (R04199, EC 1.17.1.8). Catalysed by 4-hydroxy-tetrahydrodipicolinate reductase: dapB.
5) 2,3,4,5-Tetrahydrodipicolinate <=> LL-2,6-Diaminoheptanedioate. Reaction R07613.
